KBase model GCF_000011445.1: Cysteine and methionine metabolism
Organism: Mycoplasma mycoides subsp. mycoides SC str. PG1
5 reactions and 2 genes.
The model file names no subsystems; reactions are grouped by the subsystem or pathway that their identifiers have in BiGG, VMH, KEGG or MetaCyc, so a group may be only a fragment of its pathway.

1. S-adenosyl-L-methionine methylthioadenosine-lyase (1-aminocyclopropane-1-carboxylate-forming) (rxn00128_c0), EC 4.4.1.14
   H+ + 5-Methylthioadenosine + 1-Aminocyclopropane-1-carboxylate → S-Adenosyl-L-methionine  (cytosol)
   KEGG R00179

2. 5-Methyltetrahydrofolate:L-homocysteine S-methyltransferase (rxn00693_c0), EC 2.1.1.13
   Homocysteine + 5-Methyltetrahydrofolate → L-Methionine + Tetrahydrofolate  (cytosol)
   KEGG R00946

3. ATP:L-methionine S-adenosyltransferase (rxn00126_c0), EC 2.5.1.6
   H2O + ATP + L-Methionine → Phosphate + PPi + S-Adenosyl-L-methionine + H+  (cytosol)
   Genes: MSC_0492
   KEGG R00177

4. L-methionine:oxidized-thioredoxin S-oxidoreductase (rxn06077_c0), EC 1.8.4.13, 1.8.4.14
   H2O + L-Methionine + trdox ⇌ L-Methionine S-oxide + trdrd  (cytosol)
   Genes: MSC_0774
   KEGG R02025

5. L-Cysteine hydrogen-sulfide-lyase (deaminating; pyruvate-forming) (rxn00566_c0), EC 4.1.99.1, 4.4.1.1, 4.4.1.28
   NH3 + Pyruvate + H+ + H2S → H2O + L-Cysteine  (cytosol)
   KEGG R00782